One subsystem of Pseudomonas_aeruginosa_UCBPP-PA14_SEED_model (liaochen1988/Source_code_for_Pseudomonas_Metabolomics_Paper), a genome-scale metabolic model of Pseudomonas aeruginosa: 3 reactions and 2 genes.
The model file names no subsystems; reactions are grouped by the subsystem or pathway that their identifiers have in BiGG, VMH, KEGG or MetaCyc, so a group may be only a fragment of its pathway.

1. rxn03921, EC 1.2.1.-
   H2O + NAD + 1-Hydroxy-2-naphthaldehyde <=> NADH + 2 H+ + 1-Hydroxy-2-naphthoate  (cytosol_0)
   Genes: fig|287.6656.peg.1967

2. benzene 1 4 dicarboxylate NADH oxygen oxidoreductase 1 2 hydroxylating, EC 1.14.12.15
   NADH + O2 + H+ + Terephthalate <=> NAD + Terephthalate-1,2-cis-dihydrodiol  (cytosol_0)
   Genes: fig|287.6656.peg.2468

3. 2 formylbenzoate NAD oxidoreductase, EC 1.2.1.78
   H2O + NAD + o-Formylbenzoic acid <=> NADH + 2 H+ + Phthalate  (cytosol_0)
   Genes: fig|287.6656.peg.1967

Subsystem: Polycyclic aromatic hydrocarbon degradation